UREA CYCLE in Acidaminococcus fermentans DSM 20731
Subsystem of Acidaminococcus fermentans DSM 20731 (complicatedZ/CGP), a genome-scale metabolic model of Acidaminococcus fermentans DSM 20731. It holds 3 reactions and 10 genes.
The model file names no subsystems; reactions are grouped by the subsystem or pathway that their identifiers have in BiGG, VMH, KEGG or MetaCyc, so a group may be only a fragment of its pathway.

reaction | equation | compartment | EC | gene rule | PMID
urease | H2O + 2 H+ + Urea -> CO2 + 2 Ammonium | cytosol | 3.5.1.5 | (DJ41_RS05690 and DJ41_RS05700 and DJ41_RS05695) or (DJ41_RS05715 and DJ41_RS05685 and DJ41_RS05710 and DJ41_RS05705) | -
L Citrulline N5 carbamoyldihydrolase | L-citrulline + H2O + 2 H+ -> CO2 + Ammonium + Ornithine | cytosol | - | HMPREF0015_RS07855 or WP_004638876.1 | -
L-Glutamine:Pyruvate Aminotransferase | L-glutamine + Pyruvate -> 2-oxoglutaramate + L-alanine | cytosol | 2.6.1.15 | WP_004641471.1 | -

Genes: DJ41_RS05690, DJ41_RS05700, DJ41_RS05695, DJ41_RS05715, DJ41_RS05685, DJ41_RS05710, DJ41_RS05705, HMPREF0015_RS07855, WP_004638876.1, WP_004641471.1